Biotin metabolism - Clostridium sp. LQ25
KEGG pathway clol00780
Organism: Clostridium sp. LQ25 (Prokaryotes > Bacteria > Clostridia > Clostridium)
The steps and any description are KEGG's general ones. This genome's genes are matched to them by orthology.
Only part of this genome's gene assignments is listed here.
Class: Metabolism > Metabolism of cofactors and vitamins

[Reactions]
- Malonyl-[acp] methyl ester => 3-Ketoglutaryl-[acp] methyl ester. Malonyl-[acp] methyl ester + Malonyl-[acyl-carrier protein] <=> 3-Ketoglutaryl-[acp] methyl ester + CO2 + Acyl-carrier protein (R10115, EC 2.3.1.179). Catalysed by 3-oxoacyl-[acyl-carrier-protein] synthase II: fabF (ONV75_05840).
- 3-Hydroxyglutaryl-[acp] methyl ester => Enoylglutaryl-[acp] methyl ester. 3-Hydroxyglutaryl-[acp] methyl ester <=> Enoylglutaryl-[acp] methyl ester + H2O (R10117, EC 4.2.1.59). Catalysed by 3-hydroxyacyl-[acyl-carrier-protein] dehydratase: fabZ (ONV75_05850).
- Glutaryl-[acp] methyl ester => 3-Ketopimeloyl-[acp] methyl ester. Glutaryl-[acp] methyl ester + Malonyl-[acyl-carrier protein] <=> 3-Ketopimeloyl-[acp] methyl ester + CO2 + Acyl-carrier protein (R10119, EC 2.3.1.179). Catalysed by 3-oxoacyl-[acyl-carrier-protein] synthase II: fabF.
- 3-Hydroxypimeloyl-[acp] methyl ester => Enoylpimeloyl-[acp] methyl ester. 3-Hydroxypimeloyl-[acp] methyl ester <=> Enoylpimeloyl-[acp] methyl ester + H2O (R10121, EC 4.2.1.59). Catalysed by 3-hydroxyacyl-[acyl-carrier-protein] dehydratase: fabZ.
- Dethiobiotin => Biotin. Dethiobiotin + Sulfur donor + 2 S-Adenosyl-L-methionine + 2 e- + 2 H+ <=> Biotin + 2 L-Methionine + 2 5'-Deoxyadenosine (R01078, EC 2.8.1.6). Catalysed by biotin synthase: hydE (ONV75_01605), bioB (ONV75_19495).
